1316409.3 (emmamglass/Bacterial_Pathogens_GENRE_Database): Cysteine and methionine metabolism
Organism: Streptococcus sp. HSISB1
27 reactions and 36 genes.
The model file names no subsystems; reactions are grouped by the subsystem or pathway that their identifiers have in BiGG, VMH, KEGG or MetaCyc, so a group may be only a fragment of its pathway.
Gene identifiers with a prefix, such as mpl:Mpal_1220, appear to be sequence matches in KEGG and can belong to other species.

1. Serine Acetyltransferase, EC 2.3.1.30
   Acetyl-CoA + L-Serine ⇌ CoA + O-Acetyl-L-serine  (cytosol)
   Genes: mpl:Mpal_1220 or bth:BT_2875 or slu:KE3_0174 or scl:sce7326

2. Cysteine Synthase, EC 2.5.1.47, 2.5.1.65
   H2S + O-Acetyl-L-serine → Acetate + L-Cysteine  (cytosol)
   Genes: clt:CM240_1282 or sif:Sinf_0410

3. L-Cysteine Hydrogen-Sulfide-Lyase (Deaminating; Pyruvate-Forming), EC 4.1.99.1, 4.4.1.1, 4.4.1.28
   H2O + L-Cysteine → NH3 + Pyruvate + H+ + H2S  (cytosol)
   Genes: sga:GALLO_0882 or sif:Sinf_1496 or sga:GALLO_1767 or fpe:Ferpe_0257

4. L-Cystine L-Cysteine-Lyase (Deaminating), EC 4.4.1.1, 4.4.1.8
   L-Cystine + H2O ⇌ Thiocysteine + NH3 + Pyruvate  (cytosol)
   Genes: sga:GALLO_0882 or sif:Sinf_1496 or sga:GALLO_1767 or fpe:Ferpe_0257

5. 3-Mercaptopyruvate:cyanide sulfurtransferase, EC 2.8.1.2
   Sulfite + Mercaptopyruvate ⇌ Pyruvate + H2S2O3  (cytosol)
   Genes: frc:KX01_414

6. O-Acetyl-L-Homoserine:Hydrogen Sulfide S-(3-Amino-3-Carboxypropyl)Transferase, EC 2.5.1.49, 4.2.99.10
   H2S + O-Acetyl-L-homoserine → Acetate + Homocysteine  (cytosol)
   Genes: sif:Sinf_1010 or mbry:B1812_01580

7. S-Adenosyl-L-methionine:L-homocysteine S-methyltransferase, EC 2.1.1.10
   S-Adenosyl-L-methionine + Homocysteine → S-Adenosyl-homocysteine + L-Methionine + H+  (cytosol)
   Genes: sga:GALLO_1252

8. DNA (cytosine-5-)-methyltransferase, EC 2.1.1.37
   DNA cytosine + S-Adenosyl-L-methionine ⇌ DNA 5-methylcytosine + S-Adenosyl-homocysteine + H+  (cytosol)
   Genes: avt:NCTC3438_00795 or ank:AnaeK_3948 or hap:HAPS_1919 or lsn:LSA_1p00140

9. S-Adenosyl-L-homocysteine homocysteinylribohydrolase, EC 3.2.2.9
   H2O + S-Adenosyl-homocysteine ⇌ S-Ribosylhomocysteine + Adenine  (cytosol)
   Genes: slu:KE3_1563

10. 5'-methylthioadenosine nucleosidase, EC 3.2.2.16, 3.2.2.9
   5-Methylthioadenosine + H2O ⇌ 5-Methylthio-D-ribose + Adenine  (cytosol)
   Genes: slu:KE3_1563

11. S-(5-deoxy-D-ribos-5-yl)-L-homocysteine homocysteine-lyase[(4S)-4,5-dihydroxypentan-2,3-dione-forming], EC 4.4.1.21
   S-Ribosylhomocysteine → N-(3-Oxododecanoyl)homoserine lactone + Homocysteine  (cytosol)
   Genes: sga:GALLO_0486

12. 5-Methyltetrahydrofolate:L-homocysteine S-methyltransferase, EC 2.1.1.13
   5-Methyltetrahydrofolate + Homocysteine ⇌ L-Methionine + Tetrahydrofolate  (cytosol)
   Genes: sagr:SAIL_20510 or daa:AKL17_2636

13. Methionine Adenosyltransferase, EC 2.5.1.6
   H2O + ATP + L-Methionine → Phosphate + PPi + S-Adenosyl-L-methionine + H+  (cytosol)
   Genes: slu:KE3_0672

14. 2-keto-4-methylthiobutyrate transamination, EC 2.6.1.5, 2.6.1.57
   4-methylthio 2-oxobutyrate + L-Glutamate ⇌ 2-Oxoglutarate + L-Methionine  (cytosol)
   Genes: slu:KE3_0636 or mdv:C5Q96_00430

15. L-Cysteate:2-oxoglutarate aminotransferase, EC 2.6.1.1
   L-Cysteate + 2-Oxoglutarate ⇌ 3-Sulfopyruvate + L-Glutamate  (cytosol)
   Genes: hfe:HFELIS_01330 or barb:AOA66_0838

16. 3-Sulfino-L-Alanine:2-Oxoglutarate Aminotransferase, EC 2.6.1.1
   3-Sulfinoalanine + 2-Oxoglutarate ⇌ 3-Sulfinopyruvate + L-Glutamate  (cytosol)
   Genes: hfe:HFELIS_01330 or barb:AOA66_0838

17. CGT, EC 2.6.1.1, 2.6.1.3
   L-Glutamate + Mercaptopyruvate ⇌ 2-Oxoglutarate + L-Cysteine  (cytosol)
   Genes: hfe:HFELIS_01330 or barb:AOA66_0838

18. O-Acetyl-L-Homoserine Succinate-Lyase (Adding Cysteine), EC 2.5.1.48
   L-Cysteine + O-Acetyl-L-homoserine → Acetate + H+ + Cystathionine  (cytosol)
   Genes: sif:Sinf_1497

19. O-Succinylhomoserine (Thiol)-Lyase, EC 2.5.1.48, 4.2.99.9
   L-Cysteine + O-Succinyl-L-homoserine → Succinate + H+ + (2R)-2-azaniumyl-4-{[(2R)-2-azaniumyl-2-carboxylatoethyl]sulfanyl}butanoate  (cytosol)
   Genes: sif:Sinf_1497

20. Beta-cystathionase, EC 4.4.1.8
   (2R)-2-azaniumyl-4-{[(2R)-2-azaniumyl-2-carboxylatoethyl]sulfanyl}butanoate + H2O → NH3 + Pyruvate + Homocysteine  (cytosol)
   Genes: sga:GALLO_0882 or sif:Sinf_1496 or sga:GALLO_1767 or fpe:Ferpe_0257

21. 5-Methyltetrahydropteroyltriglutamate---Homocysteine S-Methyltransferase, EC 2.1.1.14
   Homocysteine + 5-Methyltetrahydropteroyltri-L-glutamate → L-Methionine + Tetrahydropteroyltri-L-glutamate  (cytosol)
   Genes: slu:KE3_0701 or sif:Sinf_1134

22. L-methionine:oxidized-thioredoxin S-oxidoreductase, EC 1.8.4.13, 1.8.4.14
   H2O + L-Methionine + trdox ⇌ L-Methionine S-oxide + trdrd  (cytosol)
   Genes: sif:Sinf_0596

23. Homoserine O-Succinyltransferase, EC 2.3.1.46
   Succinyl-CoA + L-Homoserine → O-Succinyl-L-homoserine + CoA  (cytosol)
   Genes: sif:Sinf_0641

24. METBALT-RXN, EC 2.5.1.48, 4.3.1.-
   H2O + O-Succinyl-L-homoserine → NH3 + Succinate + H+ + 2-Oxobutyrate  (cytosol)
   Genes: sif:Sinf_1497

25. Acetyl-CoA:L-homoserine O-acetyltransferase, EC 2.3.1.31
   Acetyl-CoA + L-Homoserine → CoA + O-Acetyl-L-homoserine  (cytosol)
   Genes: sif:Sinf_0641

26. 3-Mercaptolactate:NAD+ oxidoreductase, EC 1.1.1.27
   3-Mercaptolactate + NAD ⇌ Mercaptopyruvate + NADH + H+  (cytosol)
   Genes: slu:KE3_1052 or sif:Sinf_1167

27. L-Serine hydro-lyase (deaminating), EC 4.3.1.17
   L-Serine ⇌ Dehydroalanine + H2O  (cytosol)
   Genes: sif:Sinf_1940 or slu:KE3_2003

Genes: sga:GALLO_1252, avt:NCTC3438_00795, ank:AnaeK_3948, hap:HAPS_1919, lsn:LSA_1p00140, sga:GALLO_0486, sif:Sinf_1010, mbry:B1812_01580, slu:KE3_0672, mpl:Mpal_1220, bth:BT_2875, slu:KE3_0174, scl:sce7326, sif:Sinf_0641, slu:KE3_0636, mdv:C5Q96_00430, clt:CM240_1282, sif:Sinf_0410, slu:KE3_1052, sif:Sinf_1167, sga:GALLO_0882, sif:Sinf_1496, sga:GALLO_1767, fpe:Ferpe_0257, hfe:HFELIS_01330, barb:AOA66_0838, sif:Sinf_1497, sagr:SAIL_20510, daa:AKL17_2636, slu:KE3_0701, sif:Sinf_1134, slu:KE3_1563, sif:Sinf_0596, sif:Sinf_1940, slu:KE3_2003, frc:KX01_414